Phenylalanine, tyrosine and tryptophan biosynthesis in Firmicutes bacterium CAG:882 (metagenomic species pangenome msp_0387)
Subsystem of Gut microbiome atlas model msp_0387, a genome-scale metabolic model of Firmicutes bacterium CAG:882 (metagenomic species pangenome msp_0387). It holds 18 reactions.
The model file names no subsystems; reactions are grouped by the subsystem or pathway that their identifiers have in BiGG, VMH, KEGG or MetaCyc, so a group may be only a fragment of its pathway.

1. L-Serine hydro-lyase (adding indoleglycerol-phosphate) (rxn00474), EC 4.2.1.20
   L-Serine + indol → H2O + L-Tryptophan  (cytosol)

2. L-Arogenate hydro-lyase (decarboxylating) (rxn00490), EC 4.2.1.51, 4.2.1.91
   H+ + Pretyrosine → H2O + CO2 + L-Phenylalanine  (cytosol)

3. Phosphoenolpyruvate:D-erythrose-4-phosphate (rxn01332), EC 2.5.1.54, 4.1.2.15
   H2O + Phosphoenolpyruvate + D-Erythrose4-phosphate → Phosphate + H+ + DAHP  (cytosol)

4. 2-Dehydro-3-deoxy-D-arabino-heptonate 7-phosphate phosphate-lyase (rxn02212), EC 4.2.3.4, 4.6.1.3
   DAHP → Phosphate + H+ + 5-Dehydroquinate  (cytosol)

5. 3-Dehydroquinate hydro-lyase (rxn02213), EC 4.2.1.10
   5-Dehydroquinate → H2O + 3-Dehydroshikimate  (cytosol)

6. Shikimate:NADP+ 5-oxidoreductase (rxn01740), EC 1.1.1.25, 1.1.1.282
   NADP + Shikimate ⇌ NADPH + H+ + 3-Dehydroshikimate  (cytosol)

7. (1S,2R)-1-C-(indol-3-yl)glycerol 3-phosphate (rxn01682), EC 4.1.2.8, 4.2.1.20
   Glyceraldehyde3-phosphate + indol → Indoleglycerol phosphate  (cytosol)

8. ATP:shikimate 3-phosphotransferase (rxn01739), EC 2.7.1.71
   ATP + Shikimate → ADP + 3-phosphoshikimate  (cytosol)

9. Phosphoenolpyruvate:3-phosphoshikimate (rxn02476), EC 2.5.1.19
   Phosphoenolpyruvate + 3-phosphoshikimate ⇌ Phosphate + H+ + 5-O--1-Carboxyvinyl-3-phosphoshikimate  (cytosol)

10. 5-O-(1-Carboxyvinyl)-3-phosphoshikimate phosphate-lyase (rxn01255), EC 4.2.3.5
   5-O--1-Carboxyvinyl-3-phosphoshikimate → Phosphate + H+ + Chorismate  (cytosol)

11. Chorismate pyruvate-lyase (amino-accepting) (rxn00726), EC 4.1.3.27
   NH3 + Chorismate → H2O + Pyruvate + H+ + Anthranilate  (cytosol)

12. N-(5-Phospho-D-ribosyl)anthranilate:pyrophosphate (rxn00791), EC 2.4.2.18
   Anthranilate + PRPP → PPi + N-5-phosphoribosyl-anthranilate  (cytosol)

13. N-(5-Phospho-beta-D-ribosyl)anthranilate ketol-isomerase (rxn02508), EC 5.3.1.24
   N-5-phosphoribosyl-anthranilate ⇌ 1-(2-carboxyphenylamino)-1-deoxyribulose 5-phosphate  (cytosol)

14. 1-(2-Carboxyphenylamino)-1-deoxy-D-ribulose-5-phosphate (rxn02507), EC 4.1.1.48
   H+ + 1-(2-carboxyphenylamino)-1-deoxyribulose 5-phosphate → H2O + CO2 + Indoleglycerol phosphate  (cytosol)

15. Chorismate pyruvate-lyase (amino-accepting) (rxn00727), EC 4.1.3.27
   L-Glutamine + Chorismate → Pyruvate + L-Glutamate + H+ + Anthranilate  (cytosol)

16. Chorismate pyruvatemutase (rxn01256), EC 5.4.99.5
   Chorismate → Prephenate  (cytosol)

17. Prephenate hydro-lyase (decarboxylating) (rxn01000), EC 4.2.1.51, 4.2.1.91
   H+ + Prephenate → H2O + CO2 + Phenylpyruvate  (cytosol)

18. Prephenate:NAD+ oxidoreductase(decarboxylating) (rxn01268), EC 1.3.1.12, 1.3.1.43, 1.3.1.52
   NAD + Prephenate → NADH + CO2 + p-hydroxyphenylpyruvate  (cytosol)